One subsystem of Path2Models BMID000000140323, a genome-scale metabolic model of Mycoplasma pulmonis (strain UAB CTIP): 7 reactions and 9 genes.
The model assigns no subsystems; reactions are grouped by the KEGG pathway of their KEGG reaction, so a group may be only a fragment of its pathway. Arrows are two-way because the pipeline did not curate directions.

- CoA + acetyl phosphate(2-) <-> acetyl-CoA(4-) + phosphate in the intracellular. acetyl-CoA:phosphate acetyltransferase (EC 2.3.1.8), encoded by MYPU_2370.
- H(+) + CO(2) + reduced ferredoxin + acetyl-CoA(4-) <-> CoA + oxidized ferredoxin + pyruvate in the intracellular. pyruvate:ferredoxin 2-oxidoreductase (CoA-acetylating) (EC 1.2.7.-, 1.2.7.1), encoded by MYPU_0210 or MYPU_7610 or MYPU_7620 or MYPU_7630 or MYPU_7640.
- 2 H(+) + CO(2) + 2 reduced ferredoxin + succinyl-CoA(5-) <-> CoA + 2 oxidized ferredoxin + 2-oxoglutarate in the intracellular. 2-oxoglutarate:ferredoxin oxidoreductase (decarboxylating) (EC 1.2.7.3), encoded by MYPU_0210 or MYPU_7610.
- H2O + pyruvate + ATP <-> 2 H(+) + AMP + phosphoenolpyruvate + phosphate in the intracellular. ATP:pyruvate,water phosphotransferase (EC 2.7.9.2), encoded by MYPU_2400.
- acetyl phosphate(2-) + ADP <-> acetate + ATP in the intracellular. ATP:acetate phosphotransferase (EC 2.7.2.1, 2.7.2.15), encoded by MYPU_2380.
- (6R)-5,10-methylenetetrahydrofolate + NADP(+) <-> (6R)-5,10-methenyltetrahydrofolate + NADPH in the intracellular. 5,10-methylenetetrahydrofolate:NADP+ oxidoreductase (EC 1.5.1.5), encoded by MYPU_2580.
- H2O + (6R)-5,10-methenyltetrahydrofolate <-> H(+) + 10-formyltetrahydrofolate(2-) in the intracellular. 5,10-Methenyltetrahydrofolate 5-hydrolase (decyclizing) (EC 3.5.4.9, 6.3.4.3), encoded by MYPU_2580.

Subsystem: Carbon fixation pathways in prokaryotes